One subsystem of Path2Models BMID000000141425, a genome-scale metabolic model of Thermosediminibacter oceani (strain ATCC BAA-1034 / DSM 16646 / JW/IW-1228P): 20 reactions and 25 genes.
The model assigns no subsystems; reactions are grouped by the KEGG pathway of their KEGG reaction, so a group may be only a fragment of its pathway. Arrows are two-way because the pipeline did not curate directions.

1. 5-phosphoribosylamine:diphosphate phospho-alpha-D-ribosyltransferase (glutamate-amidating), EC 2.4.2.14
   H2O + L-glutamine zwitterion + 5-phosphoribosyl diphosphate <=> diphosphate(3-) + 5-phosphonato-D-ribosylaminium(1-) + L-glutamate  (intracellular)
   Genes: Toce_1501 or MetaCyc_GHIS_1533_MONOMER
   KEGG R01072

2. L-aspartate:L-glutamine amido-ligase (AMP-forming), EC 6.3.5.4
   H2O + ATP + L-glutamine zwitterion + L-aspartate(1-) <=> H(+) + diphosphate(3-) + AMP + L-asparagine zwitterion + L-glutamate  (intracellular)
   Genes: Toce_0605 or Toce_2194 or MetaCyc_GHIS_613_MONOMER
   KEGG R00578

3. L-Asparagine amidohydrolase, EC 3.5.1.1, 3.5.1.38, 3.5.5.4
   NH4(+) + L-aspartate(1-) <=> L-asparagine zwitterion + H2O  (intracellular)
   Genes: Toce_2194 or Toce_0605
   KEGG R00485

4. L-aspartate:ammonia ligase (AMP-forming), EC 6.3.1.1, 6.3.5.4
   H(+) + diphosphate(3-) + AMP + L-asparagine zwitterion <=> NH4(+) + ATP + L-aspartate(1-)  (intracellular)
   Genes: Toce_0605 or Toce_2194 or MetaCyc_GHIS_613_MONOMER
   KEGG R00483

5. IMP:L-aspartate ligase (GDP-forming), EC 6.3.4.4
   H(+) + IMP(2-) + L-aspartate(1-) + GTP <=> 2 H(+) + GDP(2-) + N(6)-(1,2-dicarboxylatoethyl)-AMP(4-) + phosphate  (intracellular)
   Genes: Toce_2248 or MetaCyc_GHIS_2312_MONOMER
   KEGG R01135

6. N6-(1,2-dicarboxyethyl)AMP AMP-lyase (fumarate-forming), EC 4.3.2.2
   AMP + fumarate(2-) <=> N(6)-(1,2-dicarboxylatoethyl)-AMP(4-)  (intracellular)
   Genes: Toce_1174 or MetaCyc_GHIS_1190_MONOMER
   KEGG R01083

7. L-Aspartate:2-oxoglutarate aminotransferase, EC 2.6.1.1
   oxaloacetate + L-glutamate <=> 2-oxoglutarate + L-aspartate(1-)  (intracellular)
   Genes: Toce_1173 or MetaCyc_GHIS_1189_MONOMER or MetaCyc_GHIS_1542_MONOMER
   KEGG R00355

8. L-glutamate:NAD+ oxidoreductase (deaminating), EC 1.4.1.2, 1.4.1.3, 1.4.1.4
   H2O + NAD(+) + L-glutamate <=> H(+) + NADH(2-) + NH4(+) + 2-oxoglutarate  (intracellular)
   Genes: Toce_1201 or Toce_1173 or MetaCyc_GHIS_1218_MONOMER
   KEGG R00243

9. L-glutamate:NAD+ oxidoreductase (transaminating), EC 1.4.1.14
   H(+) + NADH(2-) + 2-oxoglutarate + L-glutamine zwitterion <=> NAD(+) + 2 L-glutamate  (intracellular)
   Genes: Toce_1173 or Toce_1201 or Toce_0605
   KEGG R00093

10. L-Glutamate:ammonia ligase (ADP-forming), EC 6.3.1.2
   H(+) + L-glutamine zwitterion + ADP + phosphate <=> NH4(+) + ATP + L-glutamate  (intracellular)
   Genes: Toce_2208 or MetaCyc_GHIS_2269_MONOMER
   KEGG R00253

11. L-glutamine:D-fructose-6-phosphate isomerase (deaminating), EC 2.6.1.16
   L-glutamine zwitterion + beta-D-fructofuranose 6-phosphate(2-) <=> 2-ammonio-2-deoxy-D-glucopyranose 6-phosphate(1-) + L-glutamate  (intracellular)
   Genes: Toce_1967 or Toce_0326 or MetaCyc_GHIS_2014_MONOMER
   KEGG R00768

12. L-Glutamine amidohydrolase, EC 1.4.1.13, 1.4.7.1, 3.5.1.2, 3.5.1.38, 4.3.3.6, 6.3.5.4, 6.3.5.5
   H2O + L-glutamine zwitterion <=> NH4(+) + L-glutamate  (intracellular)
   Genes: Toce_2208 or MetaCyc_GHIS_613_MONOMER
   KEGG R00256

13. L-Glutamate:NADP+ oxidoreductase (transaminating), EC 1.4.1.13
   H(+) + 2-oxoglutarate + L-glutamine zwitterion + NADPH <=> NADP(+) + 2 L-glutamate  (intracellular)
   Genes: Toce_1173 or Toce_1201 or Toce_0605
   KEGG R00114

14. L-Glutamate:NADP+ oxidoreductase (deaminating), EC 1.4.1.13, 1.4.1.2, 1.4.1.3, 1.4.1.4
   H2O + NADP(+) + L-glutamate <=> H(+) + NH4(+) + 2-oxoglutarate + NADPH  (intracellular)
   Genes: Toce_1173 or Toce_1201
   KEGG R00248

15. L-Alanine:2-oxoglutarate aminotransferase, EC 2.6.1.2
   pyruvate + L-glutamate <=> 2-oxoglutarate + L-alanine zwitterion  (intracellular)
   Genes: Toce_1453 or Toce_1173
   KEGG R00258

16. L-Alanine:NAD+ oxidoreductase (deaminating), EC 1.4.1.1
   H2O + L-alanine zwitterion + NAD(+) <=> H(+) + NADH(2-) + NH4(+) + pyruvate  (intracellular)
   Genes: Toce_1453 or MetaCyc_GHIS_1484_MONOMER
   KEGG R00396

17. L-Alanine:glyoxylate aminotransferase, EC 2.6.1.44
   pyruvate + glycine <=> L-alanine zwitterion + glyoxylate  (intracellular)
   Genes: Toce_1453
   KEGG R00369

18. L-alanine:oxaloacetate aminotransferase, EC 2.6.1.12
   pyruvate + L-aspartate(1-) <=> L-alanine zwitterion + oxaloacetate  (intracellular)
   Genes: Toce_1453
   KEGG R00400

19. L-Citrulline:L-aspartate ligase (AMP-forming), EC 6.3.4.5
   H(+) + diphosphate(3-) + AMP + (N(omega)-L-arginino)succinate(1-) <=> L-citrulline zwitterion + ATP + L-aspartate(1-)  (intracellular)
   Genes: Toce_0156 or MetaCyc_GHIS_156_MONOMER
   KEGG R01954

20. 2-(Nomega-L-arginino)succinate arginine-lyase (fumarate-forming), EC 4.3.2.1
   L-argininium(1+) + fumarate(2-) <=> (N(omega)-L-arginino)succinate(1-)  (intracellular)
   Genes: Toce_0157 or MetaCyc_GHIS_157_MONOMER
   KEGG R01086

Subsystem: Alanine, aspartate and glutamate metabolism